A KEGG organism pathway
Organism: Paenibacillus sp. FSL R7-0273 (Prokaryotes > Bacteria > Bacilli > Paenibacillus)
Genes are placed on KEGG's reference pathway by orthology. The organism may not use every step.

[Interactions and regulation (reference wiring, genes placed by orthology)]
- Sulfate/Thiosulfate is linked to the complex of R70723_06010 [cysA] + cysW/R70723_06005 [cysW] + R70723_01930 [cysU]/R70723_06000 [cysU] (relation type not given).
- Orthophosphate is linked to the complex of pstB/R70723_17600 [pstB] + R70723_17605 [pstA]/R70723_26315 [pstA] + R70723_17610 [pstC]/R70723_26320 [pstC] + R70723_17615 [pstS]/R70723_26325 [pstS] (relation type not given).
- L-Glutamine is linked to the complex of R70723_01570 [glnQ] + R70723_01565 [glnP] + R70723_01560 [glnH] (relation type not given).
- Orthophosphoric monoester is linked to the complex of R70723_07980 [phnC]/R70723_18030 [phnC] + R70723_07985 [phnE]/R70723_07990 [phnE] + R70723_07975 [phnD] (relation type not given).
- Lipopolysaccharide is linked to the complex of R70723_29955 [wzt] + R70723_29960 [wzm] (relation type not given).
- Taurine is linked to the complex of R70723_08770 [tauB] + R70723_08760 [tauC] + R70723_08765 [tauA] (relation type not given).
- Alkanesulfonate is linked to the complex of R70723_22340 [ssuB]/R70723_28845 [ssuB] + R70723_22350 [ssuC] group (R70723_22350 [ssuC], R70723_22355 [ssuC], R70723_28835 [ssuC], R70723_28840 [ssuC]) + R70723_22345 [ssuA]/R70723_28820 [ssuA] (relation type not given).
- 4-Amino-5-hydroxymethyl-2-methylpyrimidine/N-Formyl-4-amino-5-aminomethyl-2-methylpyrimidine is linked to the complex of R70723_14065 [thiZ] + R70723_14060 [thiX] + R70723_14055 [thiY] (relation type not given).
- L-Aspartate/L-Glutamate/L-Glutamine is linked to the complex of R70723_03120 [peb1A] + R70723_03125 [peb1B]/R70723_03130 [peb1B] + R70723_03115 [peb1C] (relation type not given).
- Hemine is linked to the complex of R70723_15230 [hrtA]/R70723_18990 [hrtA] + R70723_15225 [hrtB]/R70723_18995 [hrtB] (relation type not given).
- Spermidine/Putrescine is linked to the complex of R70723_31300 [potA] + R70723_31295 [potB] + R70723_31290 [potC] + R70723_31285 [potD] (relation type not given).
- Fe3+ is linked to the complex of R70723_23490 [afuC] + R70723_23495 [afuB] + R70723_23500 [afuA] (relation type not given).
- Molybdate is linked to the complex of R70723_04720 [modB] + R70723_04715 [modA] (relation type not given).
- L-Cystine is linked to the complex of R70723_05585 [tcyC]/R70723_14080 [tcyC] + R70723_05580 [tcyB]/R70723_14075 [tcyB] + R70723_05570 [tcyA]/R70723_14070 [tcyA] (relation type not given).
- L-Cystine is linked to the complex of R70723_07095 [tcyN] + R70723_07090 [tcyM] + R70723_07085 [tcyL] + R70723_07080 [tcyK] (relation type not given).
- Bacitracin is linked to the complex of R70723_20405 [bceA]/R70723_20905 [bceA]/R70723_23215 [bceA] + R70723_20400 [bceB]/R70723_20900 [bceB]/R70723_23210 [bceB] (relation type not given).
- L-Arginine/L-Lysine/L-Histidine is linked to the complex of R70723_17980 [artP] + R70723_17975 [artQ] + glnQ (relation type not given).
- Maltose/Maltodextrin is linked to R70723_00715 [msmX] (relation type not given).
- Betaine/Choline/L-Proline is linked to the complex of R70723_27525 [proV] + R70723_27520 [proW] + R70723_27515 [proX] (relation type not given).
- Galactose oligosaccharide/Cyclomaltodextrin/Maltodextrin is linked to the complex of R70723_00715 [msmX] + R70723_09860 [ganQ] + R70723_09855 [ganP] + R70723_09850 [cycB] (relation type not given).
- L-Valine/L-Leucine/L-Isoleucine is linked to the complex of R70723_05690 [livF] + livG + R70723_05680 [livM] + R70723_05675 [livH] + R70723_05695 [livK] (relation type not given).
- Melibiose/Raffinose/Isomaltotriose is linked to the complex of R70723_00715 [msmX] + R70723_03855 [msmG] group (R70723_03855 [msmG], R70723_05245 [msmG], R70723_05730 [msmG], R70723_08275 [msmG], R70723_08700 [msmG], R70723_10380 [msmG], R70723_12585 [msmG], R70723_16930 [msmG], R70723_17485 [msmG], R70723_18805 [msmG], R70723_22465 [msmG], R70723_31445 [msmG]) + R70723_03860 [msmF] group (R70723_03860 [msmF], R70723_05240 [msmF], R70723_05725 [msmF], R70723_08270 [msmF], R70723_08695 [msmF], R70723_10385 [msmF], R70723_12580 [msmF], R70723_16925 [msmF], R70723_17490 [msmF], R70723_18810 [msmF], R70723_22470 [msmF], R70723_23845 [msmF]) + R70723_03865 [msmE] group (R70723_03865 [msmE], R70723_05235 [msmE], R70723_05720 [msmE], R70723_08265 [msmE], R70723_08660 [msmE], R70723_10400 [msmE], R70723_13970 [msmE], R70723_16920 [msmE], R70723_17495 [msmE], R70723_18815 [msmE], R70723_18820 [msmE], R70723_22475 [msmE]) (relation type not given).
- Lactose/L-Arabinose is linked to the complex of R70723_28985 [lacG] + R70723_28990 [lacF] + R70723_28995 [lacE] (relation type not given).
- Mannitol/D-Sorbitol is linked to R70723_00715 [msmX] (relation type not given).
- D-Methionine is linked to the complex of R70723_20160 [metN]/R70723_27270 [metN] + R70723_20155 [metI]/R70723_27265 [metI]/R70723_28045 [metI] + R70723_20145 [metQ]/R70723_27260 [metQ]/R70723_28040 [metQ] (relation type not given).
- Sucrose/Maltose/alpha,alpha-Trehalose is linked to the complex of R70723_31385 [aglE] + R70723_00715 [msmX] + R70723_31375 [aglG] + R70723_31380 [aglF] (relation type not given).
- Aldotetraouronic acid is linked to the complex of R70723_01190 [lplC] group (R70723_01190 [lplC], R70723_02040 [lplC], R70723_03505 [lplC], R70723_07320 [lplC], R70723_07830 [lplC], R70723_07930 [lplC], R70723_08185 [lplC], R70723_08895 [lplC], R70723_09665 [lplC], R70723_12085 [lplC], R70723_12180 [lplC], R70723_12210 [lplC], R70723_16630 [lplC], R70723_17005 [lplC], R70723_17285 [lplC], R70723_17370 [lplC], R70723_20760 [lplC], R70723_22890 [lplC], R70723_22930 [lplC], R70723_23555 [lplC], R70723_24210 [lplC], R70723_25670 [lplC], R70723_26660 [lplC], R70723_27095 [lplC], R70723_28070 [lplC], R70723_28215 [lplC], R70723_28670 [lplC], R70723_31970 [lplC], R70723_32225 [lplC]) + R70723_01185 [lplB] group (R70723_01185 [lplB], R70723_02035 [lplB], R70723_03500 [lplB], R70723_07315 [lplB], R70723_07835 [lplB], R70723_07925 [lplB], R70723_08190 [lplB], R70723_08890 [lplB], R70723_09670 [lplB], R70723_12080 [lplB], R70723_12175 [lplB], R70723_12205 [lplB], R70723_16625 [lplB], R70723_17000 [lplB], R70723_17280 [lplB], R70723_17365 [lplB], R70723_20765 [lplB], R70723_22895 [lplB], R70723_22935 [lplB], R70723_23560 [lplB], R70723_24215 [lplB], R70723_25675 [lplB], R70723_26665 [lplB], R70723_27100 [lplB], R70723_28075 [lplB], R70723_28220 [lplB], R70723_28675 [lplB], R70723_31975 [lplB], R70723_32220 [lplB]) + R70723_01180 [lplA] group (R70723_01180 [lplA], R70723_02045 [lplA], R70723_03510 [lplA], R70723_07235 [lplA], R70723_07325 [lplA], R70723_07840 [lplA], R70723_07870 [lplA], R70723_07920 [lplA], R70723_08195 [lplA], R70723_08900 [lplA], R70723_09675 [lplA], R70723_12075 [lplA], R70723_12185 [lplA], R70723_12215 [lplA], R70723_16635 [lplA], R70723_16995 [lplA], R70723_17275 [lplA], R70723_17290 [lplA], R70723_17360 [lplA], R70723_17375 [lplA], R70723_20740 [lplA], R70723_20755 [lplA], R70723_22885 [lplA], R70723_22950 [lplA], R70723_23260 [lplA], R70723_24205 [lplA], R70723_25665 [lplA], R70723_26655 [lplA], R70723_27090 [lplA], R70723_28080 [lplA], R70723_28210 [lplA], R70723_28665 [lplA], R70723_31965 [lplA], R70723_32070 [lplA], R70723_32230 [lplA]) (relation type not given).
- Oligopeptide is linked to the complex of R70723_24630 [oppF] + R70723_14145 [oppD] + R70723_24645 [oppC] + R70723_24650 [oppB] + R70723_22525 [oppA]/R70723_24655 [oppA] (relation type not given).
- Nickel(2+) is linked to the complex of R70723_16850 [nikD] + R70723_16845 [nikC] + R70723_16840 [nikB] + R70723_16835 [nikA] (relation type not given).
- Cellobiose is linked to the complex of R70723_00715 [msmX] + R70723_08675 [cebG]/R70723_13960 [cebG] + R70723_08670 [cebF]/R70723_13955 [cebF] + R70723_08665 [cebE]/R70723_13950 [cebE] (relation type not given).
- alpha-1,5-L-Arabinobiose/alpha-1,5-L-Arabinotriose/alpha-1,5-L-Arabinotetraose is linked to the complex of R70723_00715 [msmX] + R70723_08555 [araQ] + R70723_08550 [araP] + R70723_08545 [araN] (relation type not given).
- Chitobiose is linked to R70723_00715 [msmX] (relation type not given).
- Manganese is linked to the complex of R70723_16195 [mntA] + R70723_16200 [mntB] + R70723_16205 [mntC] (relation type not given).
- Coelichelin/Fe-enterobactin is linked to the complex of R70723_32165 [fagD] + R70723_32170 [fepD] + R70723_32180 [fepC] + R70723_32175 [fepG] (relation type not given).
- D-Glucose/D-Mannose is linked to R70723_00715 [msmX] (relation type not given).
- Adenosine/Inosine/Uridine is linked to the complex of R70723_06400 [bmpA]/R70723_06960 [bmpA]/R70723_28125 [bmpA] + R70723_06415 [nupC]/R70723_06975 [nupC]/R70723_28110 [nupC] + R70723_06405 [nupA]/R70723_06965 [nupA]/R70723_28120 [nupA] + R70723_06410 [nupB]/R70723_06970 [nupB]/R70723_28115 [nupB] (relation type not given).
- Zinc cation is linked to the complex of R70723_12105 [znuC]/R70723_22420 [znuC] + R70723_12110 [znuB]/R70723_22415 [znuB] + R70723_12095 [znuA]/R70723_12100 [znuA]/R70723_22425 [znuA] (relation type not given).
- Methyl beta-D-galactoside is linked to the complex of R70723_20985 [mglA] + R70723_20980 [mglC] + R70723_20990 [mglB] (relation type not given).
- AI-2/D-Ribose/D-Xylose is linked to R70723_20995 [rbsB] (relation type not given).
- Cobalt ion is linked to the complex of R70723_09415 [cbiQ] + R70723_09405 [cbiM] + R70723_09420 [cbiO] + R70723_09410 [cbiN] (relation type not given).
- Nickel is linked to the complex of R70723_09415 [cbiQ] + R70723_09405 [cbiM] + R70723_09420 [cbiO] (relation type not given).
- Biotin is linked to R70723_31200 [bioY] (relation type not given).
- D-Rhamnose is linked to the complex of R70723_12430 [rhaT] + R70723_12440 [rhaQ] + R70723_12435 [rhaP] + R70723_12445 [rhaS] (relation type not given).
- Biotin is linked to the complex of R70723_02220 [ecfT]/R70723_19910 [ecfT]/R70723_24980 [ecfT] + cbiO/R70723_31205 [ecfA1] + R70723_31200 [bioY] + R70723_02215 [ecfA2] (relation type not given).
- sn-Glycerol 3-phosphate is linked to the complex of R70723_19980 [ugpE] + R70723_19985 [ugpA] + R70723_19975 [ugpB] (relation type not given).
- myo-Inositol is linked to the complex of R70723_16175 [inositol transport system ATP-binding protein] + rbsC + R70723_16185 [inositol transport system substrate-binding protein] (relation type not given).

[Genes]
- R70723_01925: sulfate transporter subunit [K23163]
- R70723_06015: sulfate ABC transporter substrate-binding protein [K23163]
- R70723_01930: sulfate transporter [K02046]
- R70723_06000: sulfate ABC transporter permease [K02046]
- cysW (R70723_01935): sulfate/thiosulfate transporter permease subunit [K02047]
- R70723_06005: sulfate ABC transporter [K02047]
- R70723_06010: ABC transporter [K02045; EC 7.3.2.3]
- R70723_08765: taurine ABC transporter substrate-binding protein [K15551]
- R70723_08760: taurine ABC transporter permease [K15552]
- R70723_08770: taurine ABC transporter ATP-binding protein [K10831; EC 7.6.2.7]
- R70723_22345: sulfonate ABC transporter substrate-binding protein [K15553]
- R70723_28820: nitrate ABC transporter substrate-binding protein [K15553]
- R70723_22350: ABC transporter permease [K15554]
- R70723_22355: ABC transporter permease [K15554]
- R70723_28835: ABC transporter permease [K15554]
- R70723_28840: ABC transporter permease [K15554]
- R70723_22340: sulfonate ABC transporter ATP-binding protein [K15555; EC 7.6.2.14]
- R70723_28845: sulfonate ABC transporter ATP-binding protein [K15555; EC 7.6.2.14]
- R70723_14055: ABC transporter substrate-binding protein [K15598]
- R70723_14060: ABC transporter permease [K15599]
- R70723_14065: ABC transporter ATP-binding protein [K15600]
- R70723_04715: molybdenum ABC transporter substrate-binding protein [K02020]
- R70723_04720: molybdenum ABC transporter permease [K02018]
- R70723_23500: ABC transporter substrate-binding protein [K02012]
- R70723_23495: ABC transporter permease [K02011]
- R70723_23490: ABC transporter [K02010; EC 7.2.2.7]
- R70723_31285: spermidine/putrescine ABC transporter substrate-binding protein [K11069]
- R70723_31290: spermidine/purescine ABC transporter permease [K11070]
- R70723_31295: spermidine/putrescine ABC transporter permease [K11071]
- R70723_31300: spermidine/putrescine ABC transporter ATP-binding protein [K11072; EC 7.6.2.11]
- R70723_27515: glycine/betaine ABC transporter [K02002]
- R70723_27520: glycine/betaine ABC transporter [K02001]
- R70723_27525: glycine/betaine ABC transporter ATP-binding protein [K02000; EC 7.6.2.9]
- R70723_00715: glycerol-3-phosphate ABC transporter ATP-binding protein [K10112; EC 7.5.2.-]
- R70723_09850: ABC transporter substrate-binding protein [K15770]
- R70723_09855: sugar ABC transporter permease [K15771]
- R70723_09860: arabinogalactan ABC transporter permease [K15772]
- R70723_03865: ABC transporter substrate-binding protein [K10117]
- R70723_05235: hypothetical protein [K10117]
- R70723_05720: hypothetical protein [K10117]
- R70723_08265: sugar ABC transporter substrate-binding protein [K10117]
- R70723_08660: ABC transporter substrate-binding protein [K10117]
- R70723_10400: sugar ABC transporter substrate-binding protein [K10117]
- R70723_13970: ABC transporter substrate-binding protein [K10117]
- R70723_16920: sugar ABC transporter substrate-binding protein [K10117]
- R70723_17495: ABC transporter substrate-binding protein [K10117]
- R70723_18815: ABC transporter substrate-binding protein [K10117]
- R70723_18820: ABC transporter substrate-binding protein [K10117]
- R70723_22475: ABC transporter substrate-binding protein [K10117]
- R70723_03860: ABC transporter permease [K10118]
- R70723_05240: hypothetical protein [K10118]
- R70723_05725: ABC transporter permease [K10118]
- R70723_08270: sugar ABC transporter permease [K10118]
- R70723_08695: sugar ABC transporter permease [K10118]
- R70723_10385: ABC transporter permease [K10118]
- R70723_12580: sugar ABC transporter permease [K10118]
- R70723_16925: ABC transporter permease [K10118]
- R70723_17490: ABC transporter permease [K10118]
- R70723_18810: ABC transporter permease [K10118]
- R70723_22470: sugar ABC transporter permease [K10118]
- R70723_23845: sugar ABC transporter permease [K10118]
- R70723_03855: sugar ABC transporter permease [K10119]
- R70723_05245: hypothetical protein [K10119]
- R70723_05730: ABC transporter permease [K10119]
- R70723_08275: sugar ABC transporter permease [K10119]
- R70723_08700: sugar ABC transporter permease [K10119]
- R70723_10380: sugar ABC transporter permease [K10119]
- R70723_12585: sugar ABC transporter permease [K10119]
- R70723_16930: sugar ABC transporter permease [K10119]
- R70723_17485: sugar ABC transporter permease [K10119]
- R70723_18805: sugar permease [K10119]
- R70723_22465: sugar ABC transporter permease [K10119]
- R70723_31445: sugar ABC transporter permease [K10119]
- R70723_28995: ABC transporter substrate-binding protein [K10188]
- R70723_28990: lactose ABC transporter permease [K10189]
- R70723_28985: lactose ABC transporter permease [K10190]
- R70723_31385: ABC transporter substrate-binding protein [K10232]
- R70723_31380: ABC transporter [K10233]
- R70723_31375: sugar ABC transporter permease [K10234]
- R70723_01180: ABC transporter substrate-binding protein [K17318]
- R70723_02045: ABC transporter substrate-binding protein [K17318]
- R70723_03510: sugar ABC transporter substrate-binding protein [K17318]
- R70723_07235: ABC transporter substrate-binding protein [K17318]
- R70723_07325: ABC transporter substrate-binding protein [K17318]
- R70723_07840: hypothetical protein [K17318]
- R70723_07870: ABC transporter substrate-binding protein [K17318]
- R70723_07920: ABC transporter substrate-binding protein [K17318]
- R70723_08195: ABC transporter substrate-binding protein [K17318]
- R70723_08900: lipoprotein lipo [K17318]
- R70723_09675: ABC transporter substrate-binding protein [K17318]
- R70723_12075: ABC transporter substrate-binding protein [K17318]
- R70723_12185: sugar ABC transporter substrate-binding protein [K17318]
- R70723_12215: hypothetical protein [K17318]
- R70723_16635: ABC transporter substrate-binding protein [K17318]
- R70723_16995: ABC transporter substrate-binding protein [K17318]
- R70723_17275: ABC transporter substrate-binding protein [K17318]
- R70723_17290: ABC transporter substrate-binding protein [K17318]
- R70723_17360: ABC transporter substrate-binding protein [K17318]
- R70723_17375: ABC transporter substrate-binding protein [K17318]
- R70723_20740: hypothetical protein [K17318]
- R70723_20755: ABC transporter substrate-binding protein [K17318]
- R70723_22885: hypothetical protein [K17318]
- R70723_22950: ABC transporter substrate-binding protein [K17318]
- R70723_23260: ABC transporter substrate-binding protein [K17318]
- R70723_24205: ABC transporter substrate-binding protein [K17318]
- R70723_25665: ABC transporter substrate-binding protein [K17318]
- R70723_26655: ABC transporter substrate-binding protein [K17318]
- R70723_27090: ABC transporter substrate-binding protein [K17318]
- R70723_28080: sugar ABC transporter substrate-binding protein [K17318]
- R70723_28210: ABC transporter substrate-binding protein [K17318]
- R70723_28665: ABC transporter substrate-binding protein [K17318]
- R70723_31965: sugar ABC transporter substrate-binding protein [K17318]
- R70723_32070: ABC transporter substrate-binding protein [K17318]
- R70723_32230: hypothetical protein [K17318]
- R70723_01185: sugar ABC transporter ATPase [K17319]
- R70723_02035: protein lplB [K17319]
- R70723_03500: protein lplB [K17319]
- R70723_07315: sugar ABC transporter ATPase [K17319]
- R70723_07835: protein lplB [K17319]
- R70723_07925: protein lplB [K17319]
- R70723_08190: sugar ABC transporter permease [K17319]
- R70723_08890: protein lplB [K17319]
- R70723_09670: sugar ABC transporter permease [K17319]
- R70723_12080: sugar ABC transporter permease [K17319]
- R70723_12175: sugar ABC transporter permease [K17319]
- R70723_12205: protein lplB [K17319]
- R70723_16625: protein lplB [K17319]
- R70723_17000: protein lplB [K17319]
- R70723_17280: sugar ABC transporter ATPase [K17319]
- R70723_17365: ABC transporter permease [K17319]
- R70723_20765: ABC transporter permease [K17319]
- R70723_22895: protein lplB [K17319]
- R70723_22935: sugar ABC transporter permease [K17319]
- R70723_23560: sugar ABC transporter permease [K17319]
- R70723_24215: sugar ABC transporter permease [K17319]
- R70723_25675: sugar ABC transporter permease [K17319]
- R70723_26665: protein lplB [K17319]
- R70723_27100: sugar ABC transporter ATPase [K17319]
- R70723_28075: protein lplB [K17319]
- R70723_28220: sugar ABC transporter permease [K17319]
- R70723_28675: protein lplB [K17319]
- R70723_31975: sugar ABC transporter permease [K17319]
- R70723_32220: protein lplB [K17319]
- R70723_01190: ABC transporter permease [K17320]
- R70723_02040: ABC transporter permease [K17320]
- R70723_03505: sugar ABC transporter permease [K17320]
- R70723_07320: ABC transporter permease [K17320]
- R70723_07830: ABC transporter permease [K17320]
- R70723_07930: ABC transporter permease [K17320]
- R70723_08185: sugar ABC transporter permease [K17320]
- R70723_08895: ABC transporter permease [K17320]
- R70723_09665: sugar ABC transporter permease [K17320]
- R70723_12085: sugar ABC transporter permease [K17320]
- R70723_12180: sugar ABC transporter permease [K17320]
- R70723_12210: ABC transporter permease [K17320]
- R70723_16630: ABC transporter permease [K17320]
- R70723_17005: sugar ABC transporter permease [K17320]
- R70723_17285: ABC transporter permease [K17320]
- R70723_17370: ABC transporter permease [K17320]
- R70723_20760: ABC transporter permease [K17320]
- R70723_22890: ABC transporter permease [K17320]
- R70723_22930: sugar ABC transporter permease [K17320]
- R70723_23555: sugar ABC transporter permease [K17320]
- R70723_24210: sugar ABC transporter permease [K17320]
- R70723_25670: sugar ABC transporter permease [K17320]
- R70723_26660: ABC transporter permease [K17320]
- R70723_27095: ABC transporter permease [K17320]
- R70723_28070: sugar ABC transporter permease [K17320]
- R70723_28215: sugar ABC transporter permease [K17320]
- R70723_28670: sugar ABC transporter permease [K17320]
- R70723_31970: sugar ABC transporter permease [K17320]
- R70723_32225: ABC transporter permease [K17320]
- R70723_08665: ABC transporter substrate-binding protein [K10240]
- R70723_13950: sugar transporter [K10240]
- R70723_08670: ABC transporter permease [K10241]
- R70723_13955: cytochrome C biogenesis protein [K10241]
- R70723_08675: sugar ABC transporter permease [K10242]
- R70723_13960: sugar ABC transporter permease [K10242]
- R70723_08545: ABC transporter substrate-binding protein [K17234]
- R70723_08550: arabinose transporter permease [K17235]
- R70723_08555: arabinose transporter permease [K17236]
- R70723_06400: CD4+ T-cell-stimulating antigen [K07335]
- R70723_06960: membrane protein [K07335]
- R70723_28125: adenine nucleotide translocator 1 [K07335]
- R70723_06410: branched-chain amino acid ABC transporter permease [K23535]
- R70723_06970: ABC transporter permease [K23535]
- R70723_28115: ABC transporter permease [K23535]
- R70723_06415: sugar ABC transporter permease [K23536]
- R70723_06975: ABC transporter permease [K23536]
- R70723_28110: ABC transporter permease [K23536]
- R70723_06405: heme ABC transporter ATP-binding protein [K23537]
- R70723_06965: ABC transporter [K23537]
- R70723_28120: ABC transporter ATP-binding protein [K23537]
- R70723_20995: LacI family transcriptional regulator [K10439]
- R70723_20990: sugar ABC transporter substrate-binding protein [K10540]
- R70723_20980: hypothetical protein [K10541]
- R70723_20985: sugar ABC transporter ATP-binding protein [K10542; EC 7.5.2.11]
- R70723_12445: hypothetical protein [K10559]
- R70723_12435: branched-chain amino acid ABC transporter permease [K10560]
- R70723_12440: ribose transport system permease RbsC [K10561]
- R70723_12430: sugar ABC transporter ATP-binding protein [K10562; EC 7.5.2.-]
- R70723_16185: sugar ABC transporter substrate-binding protein [K17213]
- rbsC (R70723_16180): ribose ABC transporter permease [K17214]
- R70723_16175: D-ribose transporter ATP-binding protein [K17215]
- R70723_19975: hypothetical protein [K05813]
- R70723_19985: ABC transporter permease [K05814]
- R70723_19980: sugar ABC transporter permease [K05815]
- R70723_17615: phosphate-binding protein [K02040]
- R70723_26325: phosphate ABC transporter substrate-binding protein [K02040]
- R70723_17610: phosphate ABC transporter permease [K02037]
- R70723_26320: phosphate ABC transporter permease [K02037]
- R70723_17605: phosphate ABC transporter permease [K02038]
- R70723_26315: phosphate ABC transporter permease [K02038]
- pstB (R70723_10675): phosphate ABC transporter ATP-binding protein [K02036; EC 7.3.2.1]
- R70723_17600: phosphate ABC transporter ATP-binding protein [K02036; EC 7.3.2.1]
- R70723_07975: phosphonate ABC transporter substrate-binding protein [K02044]
- R70723_07985: phosphonate ABC transporter permease [K02042]
- R70723_07990: phosphonate ABC transporter permease [K02042]
- R70723_07980: phosphonate ABC transporter ATP-binding protein [K02041; EC 7.3.2.2]
- R70723_18030: phosphonate ABC transporter ATP-binding protein [K02041; EC 7.3.2.2]
- R70723_01560: glutamine ABC transporter substrate-binding protein [K10036]
- R70723_01565: amino acid ABC transporter permease [K10037]
- R70723_01570: peptide ABC transporter ATP-binding protein [K10038; EC 7.4.2.1]
- R70723_03120: amino acid ABC transporter substrate-binding protein [K10039]
- R70723_03125: glutamine ABC transporter permease [K10040]
- R70723_03130: glutamine ABC transporter permease [K10040]
- R70723_03115: amino acid ABC transporter ATPase [K10041; EC 7.4.2.1]
- R70723_05570: hypothetical protein [K02424]
- R70723_14070: amino acid ABC transporter substrate-binding protein [K02424]
- R70723_05580: amino acid ABC transporter permease [K10009]
- R70723_14075: cysteine ABC transporter permease [K10009]
- R70723_05585: amino acid ABC transporter ATP-binding protein [K10010; EC 7.4.2.1]
- R70723_14080: arginine ABC transporter ATP-binding protein [K10010; EC 7.4.2.1]
- R70723_07080: L-cystine-binding protein TcyJ [K16957]
- R70723_07085: cysteine ABC transporter permease [K16958]
- R70723_07090: cysteine ABC transporter permease [K16959]
- R70723_07095: amino acid ABC transporter ATP-binding protein [K16960; EC 7.4.2.1]
- R70723_17980: amino acid ABC transporter [K23059]
- R70723_17975: arginine ABC transporter permease [K17077]
- glnQ (R70723_17970): glutamine ABC transporter ATP-binding protein [K23060; EC 7.4.2.1]
- R70723_05695: ethanolamine utilization protein EutJ [K01999]
- R70723_05675: ABC transporter permease [K01997]
- R70723_05680: ABC transporter [K01998]
- livG (R70723_05685): leucine/isoleucine/valine transporter ATP-binding subunit [K01995]
- R70723_05690: amino acid ABC transporter ATPase [K01996]
- R70723_20145: methionine ABC transporter substrate-binding protein [K02073]
- R70723_27260: methionine ABC transporter substrate-binding protein [K02073]
- R70723_28040: ABC transporter substrate-binding protein [K02073]
- R70723_20155: methionine ABC transporter permease [K02072]
- R70723_27265: metal ABC transporter permease [K02072]
- R70723_28045: methionine ABC transporter ATP-binding protein [K02072]
- R70723_20160: methionine ABC transporter ATP-binding protein [K02071]
- R70723_27270: methionine ABC transporter ATP-binding protein [K02071]
- R70723_22525: hypothetical protein [K15580]
- R70723_24655: peptide-binding protein [K15580]
- R70723_24650: peptide ABC transporter permease [K15581]
- R70723_24645: diguanylate cyclase [K15582]
- R70723_14145: peptide ABC transporter ATP-binding protein [K15583]
- R70723_24630: peptide ABC transporter ATP-binding protein [K10823]
- R70723_16835: nickel ABC transporter substrate-binding protein [K15584]
- R70723_16840: nickel transporter permease NikB [K15585]
- R70723_16845: peptide ABC transporter permease [K15586]
- R70723_16850: peptide ABC transporter ATP-binding protein [K15587; EC 7.2.2.11]
- R70723_32165: iron ABC transporter permease [K25286]
- R70723_32170: iron ABC transporter [K23186]
- R70723_32175: iron ABC transporter [K23187]
- R70723_32180: iron dicitrate ABC transporter ATP-binding protein [K23188; EC 7.2.2.17, 7.2.2.-]
- R70723_16205: manganese ABC transporter substrate-binding protein [K19975]
- R70723_16200: manganese ABC transporter substrate-binding protein [K19976]
- R70723_16195: hypothetical protein [K19973; EC 7.2.2.5]
- R70723_12095: hypothetical protein [K09815]
- R70723_12100: Mn2+/Zn2+ ABC transporter substrate-binding protein [K09815]
- R70723_22425: ABC transporter substrate-binding protein [K09815]
- R70723_12110: zinc ABC transporter permease [K09816]
- R70723_22415: metal ABC transporter permease [K09816]
- R70723_12105: zinc ABC transporter ATP-binding protein [K09817; EC 7.2.2.20]
- R70723_22420: ABC transporter [K09817; EC 7.2.2.20]
- R70723_09410: cobalt transporter [K02009]
- R70723_09405: cobalamin biosynthesis protein CbiM [K02007]
- R70723_09415: hypothetical protein [K02008]
- R70723_09420: cobalt ABC transporter ATP-binding protein [K02006]
- R70723_31200: hypothetical protein [K03523]
- R70723_02220: cobalt transporter [K16785]
- R70723_19910: cobalt transporter [K16785]
- R70723_24980: membrane protein [K16785]
- cbiO (R70723_02210): cobalt transporter ATP-binding subunit [K16786; EC 7.-.-.-]
- R70723_31205: hypothetical protein [K16786; EC 7.-.-.-]
- R70723_02215: ABC transporter ATP-binding protein [K16787; EC 7.-.-.-]
- R70723_29960: hypothetical protein [K09690]
- R70723_29955: hypothetical protein [K09691; EC 7.5.2.14]
- R70723_15225: ABC transporter permease [K09813]
- R70723_18995: cell division protein FtsX [K09813]
- R70723_15230: hemin ABC transporter ATP-binding protein [K09814; EC 7.6.2.-]
- R70723_18990: hemin ABC transporter ATP-binding protein [K09814; EC 7.6.2.-]
- R70723_20400: bacitracin ABC transporter permease [K11632]
- R70723_20900: hypothetical protein [K11632]
- R70723_23210: cell division protein FtsX [K11632]
- R70723_20405: bacitracin ABC transporter ATP-binding protein [K11631]
- R70723_20905: bacitracin ABC transporter ATP-binding protein [K11631]
- R70723_23215: bacitracin ABC transporter ATP-binding protein [K11631]
- R70723_01870: permease [K20460]
- R70723_01875: membrane protein [K20461]
- R70723_01865: bacitracin ABC transporter ATP-binding protein [K20459]
- R70723_32135: lantibiotic ABC transporter permease [K20491]
- R70723_32140: hypothetical protein [K20492]
- R70723_32130: lantibiotic ABC transporter ATP-binding protein [K20490]
- R70723_23930: ABC transporter permease [K19341]
- R70723_23925: ABC transporter ATP-binding protein [K19340]
- R70723_30140: cell division protein FtsX [K09811]
- R70723_30145: cell division protein FtsE [K09812]
- R70723_04415: hypothetical protein [K16919]
- R70723_04410: ABC transporter [K16921]
- R70723_24950: ABC transporter ATP-binding protein [K14698; EC 7.-.-.-]
- R70723_24945: ABC transporter ATP-binding protein [K14699; EC 7.-.-.-]
- R70723_03530: ABC transporter ATP-binding protein [K18889]
- R70723_09990: multidrug ABC transporter ATP-binding protein [K18889]
- R70723_18520: multidrug ABC transporter ATP-binding protein [K18889]
- R70723_25180: ATPase [K18889]
- R70723_03525: multidrug ABC transporter ATP-binding protein [K18890]
- R70723_09995: multidrug ABC transporter ATP-binding protein [K18890]
- R70723_18525: multidrug ABC transporter permease [K18890]
- R70723_25185: ABC transporter ATPase [K18890]
- R70723_30795: multidrug ABC transporter permease [K18104; EC 7.6.2.2]
- R70723_16240: multidrug ABC transporter ATP-binding protein [K18887]
- R70723_19150: ATP-binding protein [K18887]
- R70723_22110: ABC transporter ATP-binding protein [K18887]
- R70723_23610: multidrug ABC transporter ATP-binding protein [K18887]
- R70723_30960: multidrug ABC transporter ATP-binding protein [K18887]
- R70723_16235: ABC transporter [K18888]
- R70723_19145: sugar ABC transporter ATP-binding protein [K18888]
- R70723_22105: multidrug ABC transporter ATP-binding protein [K18888]
- R70723_23605: multidrug ABC transporter ATP-binding protein [K18888]
- R70723_30955: ABC transporter [K18888]
- R70723_30060: bacteriocin ABC transporter ATPase [K20344]
- R70723_16775: ABC transporter ATP-binding protein [K16012]
- R70723_32315: ATP-binding protein [K16012]
- R70723_16770: ABC transporter ATP-binding protein [K16013]
- R70723_32320: ATP-binding/permease CydC [K16013]
- R70723_15895: glycosyl transferase family 1 [K19350]

The pathway described above: ABC transporters - Paenibacillus sp. FSL R7-0273
KEGG pathway paea02010
Class: Environmental Information Processing > Membrane transport
